Pathway: Microbial metabolism in diverse environments - Enhydra lutris kenyoni (northern sea otter)
KEGG pathway elk01120
Organism: Enhydra lutris kenyoni (northern sea otter) (Eukaryotes > Animals > Mammals > Carnivora)
Genes are placed on KEGG's reference pathway by orthology. The organism may not use every step.
Class: Pathway map

Pentose phosphate pathway (Pentose phosphate cycle) (module M00004, complete in this genome)
1. beta-D-Glucose 6-phosphate <=> D-Glucono-1,5-lactone 6-phosphate. beta-D-Glucose 6-phosphate + NADP+ <=> D-Glucono-1,5-lactone 6-phosphate + NADPH + H+ (R02736, EC 1.1.1.363, 1.1.1.49). Catalysed by glucose-6-phosphate 1-dehydrogenase: 111139199. Alternatively: beta-D-Glucose 6-phosphate + NAD+ <=> D-Glucono-1,5-lactone 6-phosphate + NADH + H+ (R10907, EC 1.1.1.363). Catalysed by glucose-6-phosphate 1-dehydrogenase: 111139199.
2. D-Glucono-1,5-lactone 6-phosphate <=> 6-Phospho-D-gluconate. D-Glucono-1,5-lactone 6-phosphate + H2O <=> 6-Phospho-D-gluconate (R02035, EC 3.1.1.31). Catalysed by 6-phosphogluconolactonase: 111144295.
3. 6-Phospho-D-gluconate <=> D-Ribulose 5-phosphate. 6-Phospho-D-gluconate + NADP+ <=> D-Ribulose 5-phosphate + CO2 + NADPH + H+ (R01528, EC 1.1.1.44). Catalysed by 6-phosphogluconate dehydrogenase: 111154630. Alternatively: 6-Phospho-D-gluconate + NAD+ <=> D-Ribulose 5-phosphate + CO2 + NADH + H+ (R10221, EC 1.1.1.343). Catalysed by 6-phosphogluconate dehydrogenase: 111154630.
4. D-Ribulose 5-phosphate <=> D-Xylulose 5-phosphate (R01529, EC 5.1.3.1). Catalysed by ribulose-phosphate 3-epimerase: 111141742.
5. From the product of step 3: D-Ribulose 5-phosphate <=> D-Ribose 5-phosphate. D-Ribose 5-phosphate <=> D-Ribulose 5-phosphate (R01056, EC 5.3.1.6). Catalysed by ribose 5-phosphate isomerase A: 111148145.
6. D-Ribose 5-phosphate + D-Xylulose 5-phosphate <=> Sedoheptulose 7-phosphate + D-Glyceraldehyde 3-phosphate. Sedoheptulose 7-phosphate + D-Glyceraldehyde 3-phosphate <=> D-Ribose 5-phosphate + D-Xylulose 5-phosphate (R01641, EC 2.2.1.1). Catalysed by transketolase: 111139169, 111143747, 111157361.
7. Sedoheptulose 7-phosphate + D-Glyceraldehyde 3-phosphate <=> D-Erythrose 4-phosphate + D-Fructose 6-phosphate (R08575, EC 2.2.1.2). Catalysed by transaldolase: 111149472.
8. D-Erythrose 4-phosphate + D-Xylulose 5-phosphate <=> D-Fructose 6-phosphate + D-Glyceraldehyde 3-phosphate. D-Fructose 6-phosphate + D-Glyceraldehyde 3-phosphate <=> D-Erythrose 4-phosphate + D-Xylulose 5-phosphate (R01067, EC 2.2.1.1). Catalysed by transketolase: 111139169, 111143747, 111157361.
9. D-Fructose 6-phosphate <=> alpha-D-Glucose 6-phosphate. alpha-D-Glucose 6-phosphate <=> D-Fructose 6-phosphate (R13199, EC 5.3.1.9). Catalysed by glucose-6-phosphate isomerase: 111144822, 111161380.
10. alpha-D-Glucose 6-phosphate <=> beta-D-Glucose 6-phosphate (R02739, EC 5.3.1.9). Catalysed by glucose-6-phosphate isomerase: 111144822, 111161380.

Reductive pentose phosphate cycle (Calvin cycle) (module M00165, partly present)
1. CO2 + D-Ribulose 1,5-bisphosphate <=> 3-Phospho-D-glycerate. Reaction R00024. No gene is listed for this step.
2. 3-Phospho-D-glycerate <=> 3-Phospho-D-glyceroyl phosphate. ATP + 3-Phospho-D-glycerate <=> ADP + 3-Phospho-D-glyceroyl phosphate (R01512, EC 2.7.2.3). Catalysed by phosphoglycerate kinase: 111152339, 111160895.
3. 3-Phospho-D-glyceroyl phosphate <=> D-Glyceraldehyde 3-phosphate. D-Glyceraldehyde 3-phosphate + Orthophosphate + NAD+ <=> 3-Phospho-D-glyceroyl phosphate + NADH + H+ (R01061, EC 1.2.1.12). Catalysed by glyceraldehyde 3-phosphate dehydrogenase (phosphorylating): 111140561, 111140562, 111151005, 111153258, 111153592, 111159713, 111160720, 111161852.
4. D-Glyceraldehyde 3-phosphate <=> Glycerone phosphate (R01015, EC 5.3.1.1). Catalysed by triosephosphate isomerase (TIM): 111159724.
5. D-Glyceraldehyde 3-phosphate + Glycerone phosphate <=> D-Fructose 1,6-bisphosphate. D-Fructose 1,6-bisphosphate <=> Glycerone phosphate + D-Glyceraldehyde 3-phosphate (R01068, EC 4.1.2.13). Catalysed by fructose-bisphosphate aldolase, class I: 111145727, 111151458, 111162175.
6. D-Fructose 1,6-bisphosphate <=> D-Fructose 6-phosphate. D-Fructose 1,6-bisphosphate + H2O <=> D-Fructose 6-phosphate + Orthophosphate (R00762, EC 3.1.3.11). Catalysed by fructose-1,6-bisphosphatase I: 111139092, 111139098.
7. D-Fructose 6-phosphate + D-Glyceraldehyde 3-phosphate <=> D-Erythrose 4-phosphate + D-Xylulose 5-phosphate. Reaction R01067 (111139169, 111143747, 111157361), as in step 8 of module M00004.
8. D-Erythrose 4-phosphate + Glycerone phosphate <=> Sedoheptulose 1,7-bisphosphate. Sedoheptulose 1,7-bisphosphate <=> Glycerone phosphate + D-Erythrose 4-phosphate (R01829, EC 4.1.2.13). Catalysed by fructose-bisphosphate aldolase, class I: 111145727, 111151458, 111162175.
9. From the product of step 7: D-Erythrose 4-phosphate + D-Fructose 6-phosphate <=> Sedoheptulose 7-phosphate + D-Glyceraldehyde 3-phosphate. Reaction R08575 (111149472), as in step 7 of module M00004.
10. From the product of step 8: Sedoheptulose 1,7-bisphosphate <=> Sedoheptulose 7-phosphate. Reaction R01845. No gene is listed for this step.
11. Sedoheptulose 7-phosphate + D-Glyceraldehyde 3-phosphate <=> D-Ribose 5-phosphate + D-Xylulose 5-phosphate. Reaction R01641 (111139169, 111143747, 111157361), as in step 6 of module M00004.
12. D-Ribose 5-phosphate <=> D-Ribulose 5-phosphate. Reaction R01056 (111148145), as in step 5 of module M00004.
13. From the product of step 11: D-Xylulose 5-phosphate <=> D-Ribulose 5-phosphate. Reaction R01529 (111141742), as in step 4 of module M00004.
14. D-Ribulose 5-phosphate <=> D-Ribulose 1,5-bisphosphate. Reaction R01523. No gene is listed for this step.

Further reactions
  Acetyl-CoA <=> Malonyl-CoA. ATP + Acetyl-CoA + HCO3- <=> ADP + Orthophosphate + Malonyl-CoA (R00742, EC 6.4.1.2). Catalysed by acetyl-CoA carboxylase / biotin carboxylase 2: 111156399; acetyl-CoA carboxylase / biotin carboxylase 1: 111151230.
  3-Hydroxypropionyl-CoA <=> Propenoyl-CoA. 3-Hydroxypropionyl-CoA <=> Propenoyl-CoA + H2O (R03045, EC 4.2.1.17). Catalysed by enoyl-CoA hydratase: 111145284, 111145366; enoyl-CoA hydratase / 3-hydroxyacyl-CoA dehydrogenase / 3,2-trans-enoyl-CoA isomerase: 111150208; enoyl-CoA hydratase / long-chain 3-hydroxyacyl-CoA dehydrogenase: 111154088.
  Propanoyl-CoA <=> (S)-Methylmalonyl-CoA. ATP + Propanoyl-CoA + HCO3- <=> ADP + Orthophosphate + (S)-Methylmalonyl-CoA (R01859, EC 6.4.1.3). Catalysed by propionyl-CoA carboxylase alpha subunit: PCCA (111146952); propionyl-CoA carboxylase beta subunit: PCCB (111154989).
  (S)-Methylmalonyl-CoA <=> (R)-Methylmalonyl-CoA. (R)-Methylmalonyl-CoA <=> (S)-Methylmalonyl-CoA (R02765, EC 5.1.99.1). Catalysed by methylmalonyl-CoA/ethylmalonyl-CoA epimerase: 111152639.
  (R)-Methylmalonyl-CoA <=> Succinyl-CoA (R00833, EC 5.4.99.2). Catalysed by methylmalonyl-CoA mutase: MMUT (111139987).
  Succinate <=> Fumarate. Quinone + Succinate <=> Hydroquinone + Fumarate (R02164, EC 1.3.5.1). Catalysed by succinate dehydrogenase (ubiquinone) flavoprotein subunit: 111153400; succinate dehydrogenase (ubiquinone) iron-sulfur subunit: 111154638; succinate dehydrogenase (ubiquinone) cytochrome b560 subunit: 111138865; succinate dehydrogenase (ubiquinone) membrane anchor subunit: 111153893.
  Fumarate <=> (S)-Malate. (S)-Malate <=> Fumarate + H2O (R01082, EC 4.2.1.2). Catalysed by fumarate hydratase, class II: 111150761.
  Crotonoyl-CoA <=> (S)-3-Hydroxybutanoyl-CoA. (S)-3-Hydroxybutanoyl-CoA <=> Crotonoyl-CoA + H2O (R03026, EC 4.2.1.17). Catalysed by enoyl-CoA hydratase: 111145284, 111145366; enoyl-CoA hydratase / 3-hydroxyacyl-CoA dehydrogenase / 3,2-trans-enoyl-CoA isomerase: 111150208; enoyl-CoA hydratase / long-chain 3-hydroxyacyl-CoA dehydrogenase: 111154088.
  (S)-3-Hydroxybutanoyl-CoA <=> Acetoacetyl-CoA. (S)-3-Hydroxybutanoyl-CoA + NAD+ <=> Acetoacetyl-CoA + NADH + H+ (R01975, EC 1.1.1.35). Catalysed by 3-hydroxyacyl-CoA dehydrogenase: 111154677; enoyl-CoA hydratase / 3-hydroxyacyl-CoA dehydrogenase / 3,2-trans-enoyl-CoA isomerase: 111150208.
  Acetoacetyl-CoA <=> Acetyl-CoA. 2 Acetyl-CoA <=> CoA + Acetoacetyl-CoA (R00238, EC 2.3.1.9). Catalysed by acetyl-CoA C-acetyltransferase: 111153681, 111158670.
  Pyruvate <=> Oxaloacetate. ATP + Pyruvate + HCO3- <=> ADP + Orthophosphate + Oxaloacetate (R00344, EC 6.4.1.1). Catalysed by pyruvate carboxylase: 111150281.
  Oxaloacetate <=> (S)-Malate. (S)-Malate + NAD+ <=> Oxaloacetate + NADH + H+ (R00342, EC 1.1.1.37). Catalysed by malate dehydrogenase: 111147900; malate dehydrogenase: 111145638.
  2-Oxoglutarate <=> Isocitrate. Isocitrate + NADP+ <=> 2-Oxoglutarate + CO2 + NADPH + H+ (R00267, EC 1.1.1.42). Catalysed by isocitrate dehydrogenase: IDH1 (111144982), IDH2 (111152653).
  Isocitrate <=> cis-Aconitate. Isocitrate <=> cis-Aconitate + H2O (R01900, EC 4.2.1.3). Catalysed by aconitate hydratase: 111145972, 111157631.
  cis-Aconitate <=> Citrate. Citrate <=> cis-Aconitate + H2O (R01325, EC 4.2.1.3). Catalysed by aconitate hydratase: 111145972, 111157631.
  Citrate <=> Acetyl-CoA. ATP + Citrate + CoA <=> ADP + Orthophosphate + Acetyl-CoA + Oxaloacetate (R00352, EC 2.3.3.8). Catalysed by ATP citrate (pro-S)-lyase: 111151216.
  (2S)-Ethylmalonyl-CoA <=> (2R)-Ethylmalonyl-CoA (R09979, EC 5.1.99.1). Catalysed by methylmalonyl-CoA/ethylmalonyl-CoA epimerase: 111152639.
  Oxaloacetate + Acetyl-CoA <=> Citrate. Citrate + CoA <=> Acetyl-CoA + H2O + Oxaloacetate (R00351, EC 2.3.3.1). Catalysed by citrate synthase: 111160144.
  Isocitrate <=> Oxalosuccinate. Isocitrate + NADP+ <=> Oxalosuccinate + NADPH + H+ (R01899, EC 1.1.1.42). Catalysed by isocitrate dehydrogenase: IDH1, IDH2.
  Oxalosuccinate <=> 2-Oxoglutarate. Oxalosuccinate <=> 2-Oxoglutarate + CO2 (R00268, EC 1.1.1.42). Catalysed by isocitrate dehydrogenase: IDH1, IDH2.
  2-Oxoglutarate <=> L-Glutamate. L-Glutamate + NADP+ + H2O <=> 2-Oxoglutarate + Ammonia + NADPH + H+ (R00248, EC 1.4.1.3). Catalysed by glutamate dehydrogenase (NAD(P)+): 111144792.
  Glutaryl-CoA <=> Crotonoyl-CoA. Glutaryl-CoA + Electron-transferring flavoprotein <=> Crotonoyl-CoA + Reduced electron-transferring flavoprotein + CO2 (R02488, EC 1.3.8.6). Catalysed by glutaryl-CoA dehydrogenase: 111162518.
  L-2-Aminoadipate <=> 2-Oxoadipate. L-2-Aminoadipate + 2-Oxoglutarate <=> 2-Oxoadipate + L-Glutamate (R01939, EC 2.6.1.39). Catalysed by kynurenine/2-aminoadipate aminotransferase: 111156402.
  Glycine <=> L-Serine. 5,10-Methylenetetrahydrofolate + Glycine + H2O <=> Tetrahydrofolate + L-Serine (R00945, EC 2.1.2.1). Catalysed by glycine hydroxymethyltransferase: 111139266, 111160147.
  L-Serine <=> Hydroxypyruvate. L-Serine + Glyoxylate <=> Hydroxypyruvate + Glycine (R00588, EC 2.6.1.45). Catalysed by alanine-glyoxylate transaminase / serine-glyoxylate transaminase / serine-pyruvate transaminase: AGXT (111144827).
  Hydroxypyruvate <=> D-Glycerate. D-Glycerate + NAD+ <=> Hydroxypyruvate + NADH + H+ (R01388, EC 1.1.1.81). Catalysed by glyoxylate/hydroxypyruvate reductase: 111145704.
  D-Glycerate <=> 2-Phospho-D-glycerate. D-Glycerate + ATP <=> 2-Phospho-D-glycerate + ADP (R08572, EC 2.7.1.165). Catalysed by glycerate 2-kinase: 111144327.
  2-Phospho-D-glycerate <=> Phosphoenolpyruvate. 2-Phospho-D-glycerate <=> Phosphoenolpyruvate + H2O (R00658, EC 4.2.1.11). Catalysed by enolase 1/2/3: 111154595, 111159718, 111161065.
  5-Carboxy-2-pentenoyl-CoA <=> (3S)-3-Hydroxyadipyl-CoA. 5-Carboxy-2-pentenoyl-CoA + H2O <=> (3S)-3-Hydroxyadipyl-CoA (R06942, EC 4.2.1.17). Catalysed by enoyl-CoA hydratase: 111145284, 111145366; enoyl-CoA hydratase / 3-hydroxyacyl-CoA dehydrogenase / 3,2-trans-enoyl-CoA isomerase: 111150208; enoyl-CoA hydratase / long-chain 3-hydroxyacyl-CoA dehydrogenase: 111154088.
  (3S)-3-Hydroxyadipyl-CoA <=> 3-Oxoadipyl-CoA. (3S)-3-Hydroxyadipyl-CoA + NAD+ <=> 3-Oxoadipyl-CoA + NADH + H+ (R06941, EC 1.1.1.35). Catalysed by 3-hydroxyacyl-CoA dehydrogenase: 111154677; enoyl-CoA hydratase / 3-hydroxyacyl-CoA dehydrogenase / 3,2-trans-enoyl-CoA isomerase: 111150208.
  Oxaloacetate <=> L-Aspartate. L-Aspartate + 2-Oxoglutarate <=> Oxaloacetate + L-Glutamate (R00355, EC 2.6.1.1). Catalysed by aspartate aminotransferase, cytoplasmic: 111144929; aspartate aminotransferase, mitochondrial: 111157388.
  Pyruvate <=> L-Alanine. L-Alanine + 2-Oxoglutarate <=> Pyruvate + L-Glutamate (R00258, EC 2.6.1.2). Catalysed by alanine transaminase: 111146466, 111157355.
  Acetate <=> Acetyl-CoA. ATP + Acetate + CoA <=> AMP + Diphosphate + Acetyl-CoA (R00235, EC 6.2.1.1). Catalysed by acetyl-CoA synthetase: 111141334, 111141441.
  Formate + Tetrahydrofolate <=> 10-Formyltetrahydrofolate. Tetrahydrofolate + Formate + ATP <=> ADP + Orthophosphate + 10-Formyltetrahydrofolate (R00943, EC 6.3.4.3). Catalysed by methylenetetrahydrofolate dehydrogenase (NADP+) / methenyltetrahydrofolate cyclohydrolase / formyltetrahydrofolate synthetase: 111139993.
  10-Formyltetrahydrofolate <=> 5,10-Methenyltetrahydrofolate. 5,10-Methenyltetrahydrofolate + H2O <=> 10-Formyltetrahydrofolate + H+ (R01655, EC 3.5.4.9). Catalysed by methylenetetrahydrofolate dehydrogenase (NADP+) / methenyltetrahydrofolate cyclohydrolase / formyltetrahydrofolate synthetase: 111139993.
  5,10-Methenyltetrahydrofolate <=> 5,10-Methylenetetrahydrofolate. 5,10-Methylenetetrahydrofolate + NADP+ <=> 5,10-Methenyltetrahydrofolate + NADPH (R01220, EC 1.5.1.5). Catalysed by methylenetetrahydrofolate dehydrogenase (NADP+) / methenyltetrahydrofolate cyclohydrolase / formyltetrahydrofolate synthetase: 111139993.
  (2R)-3-Sulfolactate <=> 3-Sulfopyruvate. (2R)-3-Sulfolactate + NAD+ <=> 3-Sulfopyruvate + NADH + H+ (R07136, EC 1.1.1.37). Catalysed by malate dehydrogenase: 111147900; malate dehydrogenase: 111145638.
  3-Oxopropanoate <=> Acetyl-CoA. 3-Oxopropanoate + CoA + NAD+ <=> Acetyl-CoA + CO2 + NADH + H+ (R00705, EC 1.2.1.18, 1.2.1.27). Catalysed by malonate-semialdehyde dehydrogenase (acetylating) / methylmalonate-semialdehyde dehydrogenase: ALDH6A1 (111148543).
  3-Oxopropanoate <=> Acetyl-CoA. 3-Oxopropanoate + CoA + NADP+ <=> Acetyl-CoA + CO2 + NADPH + H+ (R00706, EC 1.2.1.18). Catalysed by malonate-semialdehyde dehydrogenase (acetylating) / methylmalonate-semialdehyde dehydrogenase: ALDH6A1.
  Glycerone <=> Glycerone phosphate. ATP + Glycerone <=> ADP + Glycerone phosphate (R01011, EC 2.7.1.29). Catalysed by triose/dihydroxyacetone kinase / FAD-AMP lyase (cyclizing): 111150002.
  D-Fructose 6-phosphate <=> D-Fructose 1,6-bisphosphate. ATP + D-Fructose 6-phosphate <=> ADP + D-Fructose 1,6-bisphosphate (R00756, EC 2.7.1.11). Catalysed by 6-phosphofructokinase 1: 111155647, 111157953, PFKP (111158592).
  (S)-Malate <=> Pyruvate + CO2. (S)-Malate + NADP+ <=> Pyruvate + CO2 + NADPH + H+ (R00216, EC 1.1.1.40). Catalysed by malate dehydrogenase (oxaloacetate-decarboxylating)(NADP+): 111147573, 111154461.
  Sulfate <=> Adenylyl sulfate. ATP + Sulfate <=> Diphosphate + Adenylyl sulfate (R00529, EC 2.7.7.4). Catalysed by 3'-phosphoadenosine 5'-phosphosulfate synthase: 111144951, 111153873.
  Adenylyl sulfate <=> 3'-Phosphoadenylyl sulfate. ATP + Adenylyl sulfate <=> ADP + 3'-Phosphoadenylyl sulfate (R00509, EC 2.7.1.25). Catalysed by 3'-phosphoadenosine 5'-phosphosulfate synthase: 111144951, 111153873.
  Acetaldehyde <=> Acetate. Acetaldehyde + NAD+ + H2O <=> Acetate + NADH + H+ (R00710, EC 1.2.1.3). Catalysed by aldehyde dehydrogenase (NAD+): 111139236, ALDH1B1 (111146290), ALDH2 (111156326), 111160627; aldehyde dehydrogenase family 9 member A1: 111151106; aldehyde dehydrogenase family 7 member A1: 111148305.
  Acetaldehyde <=> Acetate. Acetaldehyde + NADP+ + H2O <=> Acetate + NADPH + H+ (R00711, EC 1.2.1.5). Catalysed by aldehyde dehydrogenase (NAD(P)+): ALDH3A1 (111139223), 111149679, 111150009.
  Ethylene oxide <=> Ethylene glycol. Ethylene oxide + H2O <=> Ethylene glycol (R05842, EC 3.3.2.10). Catalysed by soluble epoxide hydrolase / lipid-phosphate phosphatase: 111152645.
  Glycolate <=> Glyoxylate. Glycolate + NADP+ <=> Glyoxylate + NADPH + H+ (R00465, EC 1.1.1.79). Catalysed by glyoxylate/hydroxypyruvate reductase: 111145704.
  Glycolate <=> Glyoxylate. Glycolate + Oxygen <=> Glyoxylate + Hydrogen peroxide (R00475, EC 1.1.3.15). Catalysed by (S)-2-hydroxy-acid oxidase: HAO1 (111141817), HAO2 (111143547).
  Succinate <=> Succinyl-CoA. ITP + Succinate + CoA <=> IDP + Orthophosphate + Succinyl-CoA (R00727, EC 6.2.1.4). Catalysed by succinyl-CoA synthetase alpha subunit: SUCLG1 (111148033); succinyl-CoA synthetase beta subunit: SUCLG2 (111144203), SUCLA2 (111146991).
  Fumarate + Acetoacetate <=> 4-Fumarylacetoacetate. Acetoacetate + Fumarate <=> 4-Fumarylacetoacetate + H2O (R01364, EC 3.7.1.2). Catalysed by fumarylacetoacetase: 111152603.
  Pyruvate <=> Phosphoenolpyruvate. ATP + Pyruvate <=> ADP + Phosphoenolpyruvate (R00200, EC 2.7.1.40). Catalysed by pyruvate kinase: 111153359.
  Pyruvate <=> Acetyl-CoA. Pyruvate + CoA + NAD+ <=> Acetyl-CoA + CO2 + NADH + H+ (R00209, EC 1.2.1.104). Catalysed by pyruvate dehydrogenase E1 component subunit alpha: PDHA1 (111150409), PDHA2 (111157464); pyruvate dehydrogenase E1 component subunit beta: PDHB (111144180); dihydrolipoyl dehydrogenase: 111155288; pyruvate dehydrogenase E2 component (dihydrolipoyllysine-residue acetyltransferase): 111153737.
  Succinate semialdehyde <=> Succinate. Succinate semialdehyde + NAD+ + H2O <=> Succinate + NADH + H+ (R00713, EC 1.2.1.24). Catalysed by succinate-semialdehyde dehydrogenase: 111138616.
  Oxaloacetate <=> Phosphoenolpyruvate. GTP + Oxaloacetate <=> GDP + Phosphoenolpyruvate + CO2 (R00431, EC 4.1.1.32). Catalysed by phosphoenolpyruvate carboxykinase (GTP): 111141629, 111160112.
  Oxaloacetate <=> Phosphoenolpyruvate. ITP + Oxaloacetate <=> IDP + Phosphoenolpyruvate + CO2 (R00726, EC 4.1.1.32). Catalysed by phosphoenolpyruvate carboxykinase (GTP): 111141629, 111160112.
  L-Glutamate <=> 2-Oxoglutarate. L-Glutamate + NAD+ + H2O <=> 2-Oxoglutarate + Ammonia + NADH + H+ (R00243, EC 1.4.1.3). Catalysed by glutamate dehydrogenase (NAD(P)+): 111144792.
  2-Oxoglutarate <=> Succinyl-CoA. 2-Oxoglutarate + CoA + NAD+ <=> Succinyl-CoA + CO2 + NADH + H+ (R08549, EC 1.2.1.105). Catalysed by 2-oxoglutarate dehydrogenase E1 component: OGDHL (111145064), OGDH (111157029); dihydrolipoyl dehydrogenase: 111155288; 2-oxoglutarate dehydrogenase E2 component (dihydrolipoamide succinyltransferase): 111148511.
  L-Glutamate <=> 4-Aminobutanoate. L-Glutamate <=> 4-Aminobutanoate + CO2 (R00261, EC 4.1.1.15). Catalysed by glutamate decarboxylase: 111139699, 111149803, 111154283.
  4-Aminobutanoate <=> Succinate semialdehyde. 4-Aminobutanoate + 2-Oxoglutarate <=> Succinate semialdehyde + L-Glutamate (R01648, EC 2.6.1.19). Catalysed by 4-aminobutyrate aminotransferase / (S)-3-amino-2-methylpropionate transaminase: 111156046.
  L-Glutamate <=> L-Glutamyl-tRNA(Glu). tRNA(Glu) + L-Glutamate + ATP <=> L-Glutamyl-tRNA(Glu) + Diphosphate + AMP (R05578, EC 6.1.1.17). Catalysed by glutamyl-tRNA synthetase: EARS2 (111162268); bifunctional glutamyl/prolyl-tRNA synthetase: EPRS1 (111151000).
  5-Aminolevulinate <=> Porphobilinogen. 2 5-Aminolevulinate <=> Porphobilinogen + 2 H2O (R00036, EC 4.2.1.24). Catalysed by porphobilinogen synthase: 111146046.
  Porphobilinogen <=> Hydroxymethylbilane. 4 Porphobilinogen + H2O <=> Hydroxymethylbilane + 4 Ammonia (R00084, EC 2.5.1.61). Catalysed by hydroxymethylbilane synthase: 111153864.
  Hydroxymethylbilane <=> Uroporphyrinogen III. Hydroxymethylbilane <=> Uroporphyrinogen III + H2O (R03165, EC 4.2.1.75). Catalysed by uroporphyrinogen-III synthase: 111145235.
  Isocitrate <=> 2-Oxoglutarate. Isocitrate + NAD+ <=> 2-Oxoglutarate + CO2 + NADH + H+ (R00709, EC 1.1.1.41). Catalysed by isocitrate dehydrogenase (NAD+): IDH3G (111139143), IDH3B (111141366), 111149687, IDH3A (111152585).
  3-Phospho-D-glycerate <=> 3-Phosphonooxypyruvate. 3-Phospho-D-glycerate + NAD+ <=> 3-Phosphonooxypyruvate + NADH + H+ (R01513, EC 1.1.1.95). Catalysed by D-3-phosphoglycerate dehydrogenase / 2-oxoglutarate reductase: 111142968.
  D-Ribose 5-phosphate <=> 5-Phospho-alpha-D-ribose 1-diphosphate. ATP + D-Ribose 5-phosphate <=> AMP + 5-Phospho-alpha-D-ribose 1-diphosphate (R01049, EC 2.7.6.1). Catalysed by ribose-phosphate pyrophosphokinase: PRPS1L1 (111147375), 111157154, 111161303.
  L-Pipecolate <=> (S)-2,3,4,5-Tetrahydropyridine-2-carboxylate. L-Pipecolate + Oxygen <=> (S)-2,3,4,5-Tetrahydropyridine-2-carboxylate + Hydrogen peroxide (R02204, EC 1.5.3.7). Catalysed by sarcosine oxidase / L-pipecolate oxidase: 111151659.
  L-2-Aminoadipate 6-semialdehyde <=> L-2-Aminoadipate. L-2-Aminoadipate 6-semialdehyde + NAD+ + H2O <=> L-2-Aminoadipate + NADH + H+ (R03102, EC 1.2.1.31). Catalysed by aldehyde dehydrogenase family 7 member A1: 111148305.
  L-2-Aminoadipate 6-semialdehyde <=> L-2-Aminoadipate. L-2-Aminoadipate 6-semialdehyde + NADP+ + H2O <=> L-2-Aminoadipate + NADPH + H+ (R03103, EC 1.2.1.31). Catalysed by aldehyde dehydrogenase family 7 member A1: 111148305.
  L-Serine <=> 5,10-Methylenetetrahydromethanopterin. L-Serine + 5,6,7,8-Tetrahydromethanopterin <=> 5,10-Methylenetetrahydromethanopterin + Glycine + H2O (R09099, EC 2.1.2.1). Catalysed by glycine hydroxymethyltransferase: 111139266, 111160147.
  2-Phospho-D-glycerate <=> 3-Phospho-D-glycerate (R01518, EC 5.4.2.11). Catalysed by 2,3-bisphosphoglycerate-dependent phosphoglycerate mutase: 111144741, 111156989; bisphosphoglycerate/phosphoglycerate mutase: 111151975.
  alpha-D-Glucose 6-phosphate <=> beta-D-Fructose 6-phosphate (R02740, EC 5.3.1.9). Catalysed by glucose-6-phosphate isomerase: 111144822, 111161380.
  Homogentisate <=> 4-Maleylacetoacetate. Homogentisate + Oxygen <=> 4-Maleylacetoacetate (R02519, EC 1.13.11.5). Catalysed by homogentisate 1,2-dioxygenase: 111150494.
  4-Maleylacetoacetate <=> 4-Fumarylacetoacetate (R03181, EC 5.2.1.2). Catalysed by maleylacetoacetate isomerase: 111148474.
  3-Fumarylpyruvate <=> Fumarate + Pyruvate. 3-Fumarylpyruvate + H2O <=> Fumarate + Pyruvate (R01085, EC 3.7.1.5). Catalysed by acylpyruvate hydrolase: FAHD1 (111156081).
  Gentisate aldehyde <=> 2,5-Dihydroxybenzoate. 2,5-Dihydroxybenzoate + Hydrogen peroxide <=> Gentisate aldehyde + Oxygen + H2O (R02657, EC 1.2.3.1). Catalysed by aldehyde oxidase: 111141059, 111142784, 111153602.
  S-(Hydroxymethyl)glutathione <=> S-Formylglutathione. S-(Hydroxymethyl)glutathione + NAD+ <=> S-Formylglutathione + NADH + H+ (R06983, EC 1.1.1.284). Catalysed by S-(hydroxymethyl)glutathione dehydrogenase / alcohol dehydrogenase: 111153791.
  S-Formylglutathione <=> Formate. S-Formylglutathione + H2O <=> Formate + Glutathione (R00527, EC 3.1.2.12). Catalysed by S-formylglutathione hydrolase: 111146910.
  5-Methyltetrahydrofolate <=> 5,10-Methylenetetrahydrofolate. 5-Methyltetrahydrofolate + NADP+ <=> 5,10-Methylenetetrahydrofolate + NADPH + H+ (R01224, EC 1.5.1.53). Catalysed by methylenetetrahydrofolate reductase (NADPH): MTHFR (111154700).
  D-Gluconic acid <=> 6-Phospho-D-gluconate. ATP + D-Gluconic acid <=> ADP + 6-Phospho-D-gluconate (R01737, EC 2.7.1.12). Catalysed by gluconokinase: IDNK (111153621).
  Xanthine <=> Urate. Xanthine + NAD+ + H2O <=> Urate + NADH + H+ (R02103, EC 1.17.1.4). Catalysed by xanthine dehydrogenase/oxidase: 111154104.
  Urate <=> 5-Hydroxyisourate. Urate + Oxygen + H2O <=> 5-Hydroxyisourate + Hydrogen peroxide (R02106, EC 1.7.3.3). Catalysed by urate oxidase: 111143395.
  5-Hydroxyisourate <=> 5-Hydroxy-2-oxo-4-ureido-2,5-dihydro-1H-imidazole-5-carboxylate. 5-Hydroxyisourate + H2O <=> 5-Hydroxy-2-oxo-4-ureido-2,5-dihydro-1H-imidazole-5-carboxylate (R06601, EC 3.5.2.17). Catalysed by 5-hydroxyisourate hydrolase: 111152931.
  Allantoate <=> (S)-Ureidoglycolate + Urea. Allantoate + H2O <=> (S)-Ureidoglycolate + Urea (R02422, EC 3.5.3.4). Catalysed by allantoicase: ALLC (111154112).
  Ammonia <=> L-Glutamine. ATP + L-Glutamate + Ammonia <=> ADP + Orthophosphate + L-Glutamine (R00253, EC 6.3.1.2). Catalysed by glutamine synthetase: 111150722.
  1,3,7-Trimethyluric acid <=> 3,6,8-Trimethylallantoin. 1,3,7-Trimethyluric acid + Oxygen + 2 H2O <=> 3,6,8-Trimethylallantoin + CO2 + Hydrogen peroxide (R07981, EC 1.7.3.3). Catalysed by urate oxidase: 111143395.
  3'-Phosphoadenylyl sulfate <=> Adenylyl sulfate. 3'-Phosphoadenylyl sulfate + H2O <=> Adenylyl sulfate + Orthophosphate (R00508, EC 3.1.3.7). Catalysed by 3'(2'), 5'-bisphosphate nucleotidase: 111151142; Golgi-resident PAP phosphatase: BPNT2 (111155448).
  Sulfite <=> Sulfate. Sulfite + Oxygen + H2O <=> Sulfate + Hydrogen peroxide (R00533, EC 1.8.3.1). Catalysed by sulfite oxidase: 111160228.
  Hydrogen sulfide <=> S-Sulfanylglutathione. Hydrogen sulfide + Glutathione + Quinone <=> S-Sulfanylglutathione + Hydroquinone (R11929, EC 1.8.5.8). Catalysed by eukaryotic sulfide quinone oxidoreductase: 111161095.
  S-Sulfanylglutathione <=> Sulfite. S-Sulfanylglutathione + Oxygen + H2O <=> Glutathione + Sulfite (R08678, EC 1.13.11.18). Catalysed by sulfur dioxygenase: ETHE1 (111139525).
  Methanethiol <=> Hydrogen sulfide. Methanethiol + Oxygen + H2O <=> Hydrogen sulfide + Formaldehyde + Hydrogen peroxide (R01851, EC 1.8.3.4). Catalysed by methanethiol oxidase: 111162036.
  Thiosulfate <=> Sulfite. Thiosulfate + Cyanide ion <=> Sulfite + Thiocyanate (R01931, EC 2.8.1.1). Catalysed by thiosulfate/3-mercaptopyruvate sulfurtransferase: 111157571, 111157641.
  Carbamoyl phosphate <=> Ammonia + CO2. 2 ATP + Ammonia + CO2 + H2O <=> 2 ADP + Orthophosphate + Carbamoyl phosphate (R00149, EC 6.3.4.16). Catalysed by carbamoyl-phosphate synthase (ammonia): 111156350.
  D-Glucose 1-phosphate <=> UDP-glucose. UTP + D-Glucose 1-phosphate <=> Diphosphate + UDP-glucose (R00289, EC 2.7.7.9). Catalysed by UTP--glucose-1-phosphate uridylyltransferase: 111147950.
  UDP-glucose <=> UDP-glucuronate. UDP-glucose + H2O + 2 NAD+ <=> UDP-glucuronate + 2 NADH + 2 H+ (R00286, EC 1.1.1.22). Catalysed by UDPglucose 6-dehydrogenase: 111148973.
  O-Phospho-L-serine <=> L-Serine. O-Phospho-L-serine + H2O <=> L-Serine + Orthophosphate (R00582, EC 3.1.3.3). Catalysed by phosphoserine phosphatase: 111146302.
  Ethanol <=> Acetaldehyde. Ethanol + NADP+ <=> Acetaldehyde + NADPH + H+ (R00746, EC 1.1.1.2). Catalysed by alcohol dehydrogenase (NADP+): 111143518.
  Ethanol <=> Acetaldehyde. Ethanol + NAD+ <=> Acetaldehyde + NADH + H+ (R00754, EC 1.1.1.1). Catalysed by S-(hydroxymethyl)glutathione dehydrogenase / alcohol dehydrogenase: 111153791.
  D-Fructose <=> D-Fructose 1-phosphate. ATP + D-Fructose <=> ADP + D-Fructose 1-phosphate (R00866, EC 2.7.1.3). Catalysed by ketohexokinase: 111158431.
  D-Fructose 1-phosphate <=> Glycerone phosphate. D-Fructose 1-phosphate <=> Glycerone phosphate + D-Glyceraldehyde (R02568, EC 4.1.2.13). Catalysed by fructose-bisphosphate aldolase, class I: 111145727, 111151458, 111162175.
  alpha-D-Glucose <=> beta-D-Glucose (R01602, EC 5.1.3.3). Catalysed by aldose 1-epimerase: GALM (111158370).
  D-Glucono-1,5-lactone <=> D-Gluconic acid. D-Glucono-1,5-lactone + H2O <=> D-Gluconic acid (R01519, EC 3.1.1.17). Catalysed by gluconolactonase: 111150589.
  beta-D-Glucose <=> beta-D-Glucose 6-phosphate. ATP + beta-D-Glucose <=> ADP + beta-D-Glucose 6-phosphate (R01600, EC 2.7.1.1, 2.7.1.2). Catalysed by hexokinase: 111141246, 111144796, 111145071, 111148021; glucokinase: 111157017, 111157022.
  beta-D-Glucose <=> beta-D-Glucose 6-phosphate. beta-D-Glucose + ADP <=> beta-D-Glucose 6-phosphate + AMP (R09086, EC 2.7.1.147). Catalysed by ADP-dependent glucokinase: 111153171.
  alpha-D-Glucose <=> alpha-D-Glucose 6-phosphate. ATP + alpha-D-Glucose <=> ADP + alpha-D-Glucose 6-phosphate (R01786, EC 2.7.1.1, 2.7.1.2). Catalysed by hexokinase: 111141246, 111144796, 111145071, 111148021; glucokinase: 111157017, 111157022.
  alpha-D-Glucose <=> alpha-D-Glucose 6-phosphate. alpha-D-Glucose + ADP <=> alpha-D-Glucose 6-phosphate + AMP (R09085, EC 2.7.1.147). Catalysed by ADP-dependent glucokinase: 111153171.
  D-Glucose 1-phosphate <=> alpha-D-Glucose 6-phosphate (R00959, EC 5.4.2.2). Catalysed by phosphoglucomutase: 111143383; phosphoglucomutase / phosphopentomutase: PGM2 (111148982).
  Butanoyl-CoA <=> Crotonoyl-CoA. Butanoyl-CoA + FAD <=> FADH2 + Crotonoyl-CoA (R01175, EC 1.3.8.1). Catalysed by butyryl-CoA dehydrogenase: 111156416.
  Benzoyl phosphate <=> Benzoate. Benzoyl phosphate + H2O <=> Benzoate + Orthophosphate (R01421, EC 3.6.1.7). Catalysed by acylphosphatase: 111148158, 111148590.
  Pyridoxal <=> 4-Pyridoxate. Pyridoxal + Oxygen + H2O <=> 4-Pyridoxate + Hydrogen peroxide (R01709, EC 1.2.3.1). Catalysed by aldehyde oxidase: 111141059, 111142784, 111153602.
  Pyridoxamine <=> Pyridoxal. Pyridoxamine + H2O + Oxygen <=> Pyridoxal + Ammonia + Hydrogen peroxide (R01710, EC 1.4.3.5). Catalysed by pyridoxamine 5'-phosphate oxidase: 111151776.
  Pyridoxine <=> Pyridoxal. Pyridoxine + Oxygen <=> Pyridoxal + Hydrogen peroxide (R01711, EC 1.4.3.5). Catalysed by pyridoxamine 5'-phosphate oxidase: 111151776.
  L-Threonine <=> Glycine. L-Threonine <=> Glycine + Acetaldehyde (R00751, EC 4.1.2.48). Catalysed by threonine aldolase: 111160413.
  (S)-Lactate <=> Pyruvate. (S)-Lactate + NAD+ <=> Pyruvate + NADH + H+ (R00703, EC 1.1.1.27). Catalysed by L-lactate dehydrogenase: 111149522, 111149579, 111149940, 111157262, 111158686, LDHB (111161324).
  epsilon-Caprolactone <=> 6-Hydroxyhexanoic acid. epsilon-Caprolactone + H2O <=> 6-Hydroxyhexanoic acid (R03751, EC 3.1.1.17). Catalysed by gluconolactonase: 111150589.
  6-Hydroxyhexanoic acid <=> Adipate semialdehyde. 6-Hydroxyhexanoic acid + NADP+ <=> Adipate semialdehyde + NADPH + H+ (R05231, EC 1.1.1.2). Catalysed by alcohol dehydrogenase (NADP+): 111143518.
  3-Hydroxy-3-(4-methylpent-3-en-1-yl)glutaryl-CoA <=> 7-Methyl-3-oxo-6-octenoyl-CoA. 3-Hydroxy-3-(4-methylpent-3-en-1-yl)glutaryl-CoA <=> 7-Methyl-3-oxo-6-octenoyl-CoA + Acetate (R08090, EC 4.1.3.4). Catalysed by hydroxymethylglutaryl-CoA lyase: HMGCLL1 (111152335), HMGCL (111154765).
  3-Hydroxy-5-methylhex-4-enoyl-CoA <=> 5-Methyl-3-oxo-4-hexenoyl-CoA. 3-Hydroxy-5-methylhex-4-enoyl-CoA + NAD+ <=> 5-Methyl-3-oxo-4-hexenoyl-CoA + NADH + H+ (R08094, EC 1.1.1.35). Catalysed by 3-hydroxyacyl-CoA dehydrogenase: 111154677.
  O-Phospho-L-serine <=> 3-Phosphonooxypyruvate. O-Phospho-L-serine + 2-Oxoglutarate <=> 3-Phosphonooxypyruvate + L-Glutamate (R04173, EC 2.6.1.52). Catalysed by phosphoserine aminotransferase: 111153591.
  Protoanemonin <=> cis-Acetylacrylate. Protoanemonin + H2O <=> cis-Acetylacrylate (R05510, EC 3.1.1.45). Catalysed by carboxymethylenebutenolidase: 111153459.
  cis-4-Carboxymethylenebut-2-en-4-olide <=> 2-Maleylacetate. cis-4-Carboxymethylenebut-2-en-4-olide + H2O <=> 2-Maleylacetate (R03893, EC 3.1.1.45). Catalysed by carboxymethylenebutenolidase: 111153459.
  Chloroacetaldehyde <=> Chloroacetic acid. Chloroacetaldehyde + NAD+ + H2O <=> Chloroacetic acid + NADH + H+ (R05286, EC 1.2.1.3). Catalysed by aldehyde dehydrogenase (NAD+): 111139236, ALDH1B1, ALDH2, 111160627.
  trans-3-Chloro-2-propene-1-ol <=> trans-3-Chloroallyl aldehyde. trans-3-Chloro-2-propene-1-ol + NAD+ <=> trans-3-Chloroallyl aldehyde + NADH + H+ (R05233, EC 1.1.1.1). Catalysed by S-(hydroxymethyl)glutathione dehydrogenase / alcohol dehydrogenase: 111153791.
  trans-3-Chloroallyl aldehyde <=> trans-3-Chloroacrylic acid. trans-3-Chloroallyl aldehyde + H2O <=> trans-3-Chloroacrylic acid + 2 H+ (R05237, EC 1.2.1.3). Catalysed by aldehyde dehydrogenase (NAD+): 111139236, ALDH1B1, ALDH2, 111160627.
  cis-3-Chloro-2-propene-1-ol <=> cis-3-Chloroallyl aldehyde. cis-3-Chloro-2-propene-1-ol + NAD+ <=> cis-3-Chloroallyl aldehyde + NADH + H+ (R05234, EC 1.1.1.1). Catalysed by S-(hydroxymethyl)glutathione dehydrogenase / alcohol dehydrogenase: 111153791.
  cis-3-Chloroallyl aldehyde <=> cis-3-Chloroacrylic acid. cis-3-Chloroallyl aldehyde + H2O <=> cis-3-Chloroacrylic acid + 2 H+ (R05238, EC 1.2.1.3). Catalysed by aldehyde dehydrogenase (NAD+): 111139236, ALDH1B1, ALDH2, 111160627.
  Phenylacetaldehyde <=> Phenylacetic acid. Phenylacetaldehyde + NAD+ + H2O <=> Phenylacetic acid + NADH + H+ (R02536, EC 1.2.1.5). Catalysed by aldehyde dehydrogenase (NAD(P)+): ALDH3A1, 111149679, 111150009.
  Phenylacetaldehyde <=> Phenylacetic acid. Phenylacetaldehyde + NADP+ + H2O <=> Phenylacetic acid + NADPH + H+ (R02537, EC 1.2.1.5). Catalysed by aldehyde dehydrogenase (NAD(P)+): ALDH3A1, 111149679, 111150009.
  cis-2-Chloro-4-carboxymethylenebut-2-en-1,4-olide <=> 2-Chloromaleylacetate. cis-2-Chloro-4-carboxymethylenebut-2-en-1,4-olide + H2O <=> 2-Chloromaleylacetate (R05511, EC 3.1.1.45). Catalysed by carboxymethylenebutenolidase: 111153459.
  trans-4-Carboxymethylenebut-2-en-4-olide <=> 2-Maleylacetate. trans-4-Carboxymethylenebut-2-en-4-olide + H2O <=> 2-Maleylacetate (R06838, EC 3.1.1.45). Catalysed by carboxymethylenebutenolidase: 111153459.
  2,5-Dichloro-carboxymethylenebut-2-en-4-olide <=> 2,5-Dichloro-4-oxohex-2-enedioate. 2,5-Dichloro-carboxymethylenebut-2-en-4-olide + H2O <=> 2,5-Dichloro-4-oxohex-2-enedioate (R06835, EC 3.1.1.45). Catalysed by carboxymethylenebutenolidase: 111153459.
  1-Hydroxymethylnaphthalene <=> 1-Naphthaldehyde. 1-Hydroxymethylnaphthalene + NAD+ <=> 1-Naphthaldehyde + NADH + H+ (R06917, EC 1.1.1.1). Catalysed by S-(hydroxymethyl)glutathione dehydrogenase / alcohol dehydrogenase: 111153791.
  (2-Naphthyl)methanol <=> 2-Naphthaldehyde. (2-Naphthyl)methanol + NAD+ <=> 2-Naphthaldehyde + NADH + H+ (R06927, EC 1.1.1.1). Catalysed by S-(hydroxymethyl)glutathione dehydrogenase / alcohol dehydrogenase: 111153791.
  2,4-Diamino-6-nitrotoluene <=> 4-Acetamido-2-amino-6-nitrotoluene. 2,4-Diamino-6-nitrotoluene + Acetyl-CoA <=> 4-Acetamido-2-amino-6-nitrotoluene + CoA (R08036, EC 2.3.1.5). Catalysed by arylamine N-acetyltransferase: 111156822.
  5-Fluoromuconolactone <=> 2-Maleylacetate. 5-Fluoromuconolactone + H2O <=> 2-Maleylacetate + Hydrofluoric acid (R08120, EC 3.1.1.45). Catalysed by carboxymethylenebutenolidase: 111153459.
  4-Fluoromuconolactone <=> 2-Maleylacetate. 4-Fluoromuconolactone + H2O <=> 2-Maleylacetate + Hydrofluoric acid (R08121, EC 3.1.1.45). Catalysed by carboxymethylenebutenolidase: 111153459.
  L-Fucose <=> L-Fucono-1,5-lactone. L-Fucose + NAD+ <=> L-Fucono-1,5-lactone + NADH + H+ (R08926, EC 1.1.1.122). Catalysed by D-threo-aldose 1-dehydrogenase: HSD17B14 (111160735).
  L-Fuconate <=> 2-Dehydro-3-deoxy-L-fuconate. L-Fuconate <=> 2-Dehydro-3-deoxy-L-fuconate + H2O (R03688, EC 4.2.1.68). Catalysed by L-fuconate dehydratase: 111142533.
  2,3,5-Trichlorodienelactone <=> 2,3,5-Trichloromaleylacetate. 2,3,5-Trichlorodienelactone + H2O <=> 2,3,5-Trichloromaleylacetate (R09136, EC 3.1.1.45). Catalysed by carboxymethylenebutenolidase: 111153459.
  3-Chloro-2-methyldienelactone <=> 3-Chloro-2-methylmaleylacetate. 3-Chloro-2-methyldienelactone + H2O <=> 3-Chloro-2-methylmaleylacetate (R09220, EC 3.1.1.45). Catalysed by carboxymethylenebutenolidase: 111153459.
  2-Chloro-5-methyl-cis-dienelactone <=> 2-Chloro-5-methylmaleylacetate. 2-Chloro-5-methyl-cis-dienelactone + H2O <=> 2-Chloro-5-methylmaleylacetate (R09222, EC 3.1.1.45). Catalysed by carboxymethylenebutenolidase: 111153459.

Other genes on the map
  111141204: alpha-methylacyl-CoA racemase isoform X1 [K01796; EC 5.1.99.4]
  111145339: fucose mutarotase isoform X1 [K02431; EC 5.1.3.29]
  111150192: dihydrolipoamide dehydrogenase-binding protein of pyruvate dehydrogenase complex [K13997]

Modules complete in this genome
  Pentose phosphate pathway (Pentose phosphate cycle) (M00004)
  Pentose phosphate pathway, oxidative phase, glucose-6P => ribulose-5P (M00006)
  Pentose phosphate pathway, non-oxidative phase, fructose-6P => ribose-5P (M00007)
